One subsystem of 851.301 (emmamglass/PATHGENN), a genome-scale metabolic model of Fusobacterium nucleatum: 4 reactions and 5 genes.
The model file names no subsystems; reactions are grouped by the subsystem or pathway that their identifiers have in BiGG, VMH, KEGG or MetaCyc, so a group may be only a fragment of its pathway.
Identifiers like dax:FDQ92_14660 are KEGG genes, often of other species, which seem to stand in for this genome's matching genes.

reaction | equation | compartment | EC | gene rule | PMID
Formate dehydrogenase (NADP+) | Formate + NADP → NADPH + CO2 | cytosol | 1.17.1.10, 1.2.1.43 | dax:FDQ92_14660 | -
Fructose-Bisphosphate Aldolase, Putative | Glycerone-phosphate + Glyceraldehyde3-phosphate ⇌ D-fructose-1,6-bisphosphate | cytosol | 4.1.2.13 | fhw:RN87_10330 | -
Phosphofructokinase | ATP + D-fructose-6-phosphate ⇌ D-fructose-1,6-bisphosphate + ADP + H+ | cytosol | 2.7.1.11 | fnc:HMPREF0946_01975 | -
Fructose-1,6-Bisphosphatase, Putative / D-Fructose-1,6-Bisphosphate 1-Phosphohydrolase, Putative / Fbpase, Putative | H2O + D-fructose-1,6-bisphosphate ⇌ Phosphate + D-fructose-6-phosphate | cytosol | 3.1.3.11 | fnt:HMPREF0405_00974 or fnu:FN1159 | -

Genes: dax:FDQ92_14660, fnc:HMPREF0946_01975, fnt:HMPREF0405_00974, fnu:FN1159, fhw:RN87_10330

Subsystem: Methane metabolism